# Cardiolipin Biosynthesis CL(a-13:0/i-21:0/i-16:0/18:2(9Z,11Z))[rac] (SMP0529233)

Organism: Mus musculus
Category: Metabolite Pathway / Metabolic

## Summary
Cardiolipin (CL) is an important component of the inner mitochondrial membrane where it constitutes about 20% of the total lipid composition. It is essential for the optimal function of numerous enzymes that are involved in mitochondrial energy metabolism (Wikipedia). Cardiolipin biosynthesis occurs mainly in the mitochondria, but there also exists an alternative synthesis route for CDP-diacylglycerol that takes place in the endoplasmic reticulum. This second route may supplement this pathway. All membrane-localized enzymes are coloured dark green in the image. First, dihydroxyacetone phosphate (or glycerone phosphate) from glycolysis is used by the cytosolic enzyme glycerol-3-phosphate dehydrogenase [NAD(+)] to synthesize sn-glycerol 3-phosphate. Second, the mitochondrial outer membrane enzyme glycerol-3-phosphate acyltransferase esterifies an acyl-group to the sn-1 position of sn-glycerol 3-phosphate to form 1-acyl-sn-glycerol 3-phosphate (lysophosphatidic acid or LPA). Third, the enzyme 1-acyl-sn-glycerol-3-phosphate acyltransferase converts LPA into phosphatidic acid (PA or 1,2-diacyl-sn-glycerol 3-phosphate) by esterifying an acyl-group to the sn-2 position of the glycerol backbone. PA is then transferred to the inner mitochondrial membrane to continue cardiolipin synthesis. Fourth, magnesium-dependent phosphatidate cytidylyltransferase catalyzes the conversion of PA into CDP-diacylglycerol. Fifth, CDP-diacylglycerol--glycerol-3-phosphate 3-phosphatidyltransferase synthesizes phosphatidylglycerophosphate (PGP). Sixth, phosphatidylglycerophosphatase and protein-tyrosine phosphatase dephosphorylates PGP to form phosphatidylglycerol (PG). Last, cardiolipin synthase catalyzes the synthesis of cardiolipin by transferring a phosphatidyl group from a second CDP-diacylglycerol to PG. It requires a divalent metal cation cofactor.

## Reactions among these elements
1. Dihydroxyacetone phosphate + NADH => Glycerol 3-phosphate + NAD; catalysed by Glycerol-3-phosphate dehydrogenase [NAD(+)], cytoplasmic (Gpd1)
2. Anteisotridecanoyl-CoA + Glycerol 3-phosphate => Coenzyme A + LysoPA(a-13:0/0:0); catalysed by Glycerol-3-phosphate acyltransferase
3. LysoPA(a-13:0/0:0) + Isoheneicosanoyl-CoA => PA(a-13:0/i-21:0) + Coenzyme A; catalysed by 1-Acyl-sn-glycerol-3-phosphate acyltransferase epsilon
4. Cytidine triphosphate + PA(a-13:0/i-21:0) => Pyrophosphate + CDP-DG(a-13:0/i-21:0); catalysed by Phosphatidate cytidylyltransferase 2
5. CDP-DG(a-13:0/i-21:0) + Glycerol 3-phosphate => PGP(a-13:0/i-21:0) + Cytidine monophosphate; catalysed by CDP-diacylglycerol--glycerol-3-phosphate 3-phosphatidyltransferase, mitochondrial

## Proteins
Glycerol-3-phosphate dehydrogenase [NAD(+)], cytoplasmic (Gpd1, P13707); Glycerol-3-phosphate dehydrogenase [NAD(+)], cytoplasmic (Gpd1, Q5DTS5); 1-Acyl-sn-glycerol-3-phosphate acyltransferase epsilon (Agpat5, Q9D1E8); 1-acyl-sn-glycerol-3-phosphate acyltransferase epsilon (Agpat5, Q8CGN6); Phosphatidate cytidylyltransferase 2 (Cds2, Q99L43); Phosphatidate cytidylyltransferase 2 (Cds2, Q6NSU1); CDP-diacylglycerol--glycerol-3-phosphate 3-phosphatidyltransferase, mitochondrial (Pgs1, Q8BHF7); CDP-diacylglycerol--glycerol-3-phosphate 3-phosphatidyltransferase, mitochondrial (Pgs1, Q8R4R7); Phosphatidylglycerophosphatase and protein-tyrosine phosphatase 1 (Ptpmt1, Q66GT5); Phosphatidylglycerophosphatase and protein-tyrosine phosphatase 1 (Ptpmt1, Q9D622); Glycerol-3-phosphate acyltransferase; Cardiolipin synthase

## Genes in the diagram
Gpam, Crls1

## Metabolites
Anteisotridecanoyl-CoA; CDP-DG(a-13:0/i-21:0); CDP-DG(i-16:0/18:2(9Z,11Z)); Coenzyme A; Cytidine monophosphate; Cytidine triphosphate; Dihydroxyacetone phosphate; Glycerol 3-phosphate; Hydrogen Ion; Isoheneicosanoyl-CoA; LysoPA(a-13:0/0:0); NAD; NADH; PA(a-13:0/i-21:0); PG(16:0/16:0); PGP(a-13:0/i-21:0); Phosphate; Pyrophosphate; Water

## References
PMID 3027100, PMID 3755721, PMID 3015943, PMID 1721057, PMID 16682971, PMID 16141072